Cardiolipin Biosynthesis CL(10:0/13:0/a-13:0/14:0) (SMP0177169, PW178861)

Organism: Homo sapiens
Category: Metabolic

Reactions among these elements
1. Dihydroxyacetone phosphate + NADH => Glycerol 3-phosphate + NAD; catalyst: Glycerol-3-phosphate dehydrogenase [NAD(+)], cytoplasmic (GPD1)
2. Decanoyl-CoA + Glycerol 3-phosphate => Coenzyme A + LysoPA(10:0/0:0); catalyst: Glycerol-3-phosphate acyltransferase (GPAM), glycerol-3-phosphate acyltransferase
3. LysoPA(10:0/0:0) + Tridecanoyl-CoA => Coenzyme A + PA(10:0/13:0); catalyst: 1-Acyl-sn-glycerol-3-phosphate acyltransferase epsilon

Proteins
Glycerol-3-phosphate dehydrogenase [NAD(+)], cytoplasmic (GPD1, P21695); 1-Acyl-sn-glycerol-3-phosphate acyltransferase epsilon (AGPAT5, Q9NUQ2); Phosphatidate cytidylyltransferase 2 (CDS2, O95674); CDP-diacylglycerol--glycerol-3-phosphate 3-phosphatidyltransferase, mitochondrial (PGS1, Q32NB8); Phosphatidylglycerophosphatase and protein-tyrosine phosphatase 1 (PTPMT1, Q8WUK0); Cardiolipin synthase (CRLS1, Q9UJA2); Glycerol-3-phosphate acyltransferase

Genes in the diagram
GPAM

Metabolites
Coenzyme A; Cytidine monophosphate; Cytidine triphosphate; Decanoyl-CoA; Dihydroxyacetone phosphate; Glycerol 3-phosphate; Hydrogen Ion; LysoPA(10:0/0:0); NAD; NADH; PA(10:0/13:0); PG(16:0/16:0); Phosphate; Pyrophosphate; Tridecanoyl-CoA; Water

Summary
Cardiolipin (CL) is an important component of the inner mitochondrial membrane where it constitutes about 20% of the total lipid composition. It is essential for the optimal function of numerous enzymes that are involved in mitochondrial energy metabolism (Wikipedia). Cardiolipin biosynthesis occurs mainly in the mitochondria, but there also exists an alternative synthesis route for CDP-diacylglycerol that takes place in the endoplasmic reticulum. This second route may supplement this pathway. All membrane-localized enzymes are coloured dark green in the image. First, dihydroxyacetone phosphate (or glycerone phosphate) from glycolysis is used by the cytosolic enzyme glycerol-3-phosphate dehydrogenase [NAD(+)] to synthesize sn-glycerol 3-phosphate. Second, the mitochondrial outer membrane enzyme glycerol-3-phosphate acyltransferase esterifies an acyl-group to the sn-1 position of sn-glycerol 3-phosphate to form 1-acyl-sn-glycerol 3-phosphate (lysophosphatidic acid or LPA). Third, the enzyme 1-acyl-sn-glycerol-3-phosphate acyltransferase converts LPA into phosphatidic acid (PA or 1,2-diacyl-sn-glycerol 3-phosphate) by esterifying an acyl-group to the sn-2 position of the glycerol backbone. PA is then transferred to the inner mitochondrial membrane to continue cardiolipin synthesis. Fourth, magnesium-dependent phosphatidate cytidylyltransferase catalyzes the conversion of PA into CDP-diacylglycerol. Fifth, CDP-diacylglycerol--glycerol-3-phosphate 3-phosphatidyltransferase synthesizes phosphatidylglycerophosphate (PGP). Sixth, phosphatidylglycerophosphatase and protein-tyrosine phosphatase dephosphorylates PGP to form phosphatidylglycerol (PG). Last, cardiolipin synthase catalyzes the synthesis of cardiolipin by transferring a phosphatidyl group from a second CDP-diacylglycerol to PG. It requires a divalent metal cation cofactor.

References
PMID 16678169, PMID 21173190, PMID 22409430, PMID 16460752, PMID 24549054, PMID 7772607, PMID 14702039, PMID 17974005